Glycerolipid metabolism in Corynebacterium resistens (strain DSM 45100 / JCM 12819 / GTC 2026)
Subsystem of Path2Models BMID000000140342, a genome-scale metabolic model of Corynebacterium resistens (strain DSM 45100 / JCM 12819 / GTC 2026). It holds 9 reactions and 14 genes.
The model assigns no subsystems; reactions are grouped by the KEGG pathway of their KEGG reaction, so a group may be only a fragment of its pathway. Arrows are two-way because the pipeline did not curate directions.

1. 1-acylglycerol acylhydrolase, EC 3.1.1.23, 3.1.1.79
   H2O + a monoacylglycerol ⇌ H(+) + fatty acid anion + alditol  (intracellular)
   KEGG R01351, R07293

2. triacylglycerol acylhydrolase, EC 3.1.1.3, 3.1.1.34, 3.1.1.79
   H2O + a triacylglycerol ⇌ H(+) + 1,2-diacyl-sn-glycerol + fatty acid anion  (intracellular)
   Genes: MetaCyc_GIVW_218_MONOMER or MetaCyc_GIVW_372_MONOMER or MetaCyc_GIVW_1029_MONOMER or MetaCyc_GIVW_1934_MONOMER or MetaCyc_GIVW_1945_MONOMER or MetaCyc_GIVW_2134_MONOMER
   KEGG R01369, R02250

3. 1,2-diacyl-sn-glycerol 3-phosphate phosphohydrolase, EC 3.1.3.4, 3.1.3.81
   1,2-diacyl-sn-glycerol + phosphate ⇌ a 1,2-diacylglycerol-3-phosphate + H2O  (intracellular)
   Genes: MetaCyc_GIVW_546_MONOMER
   KEGG R02239

4. acyl-CoA:1-acyl-sn-glycerol-3-phosphate 2-O-acyltransferase, EC 2.3.1.51
   a 1,2-diacylglycerol-3-phosphate + CoA ⇌ 1-acyl-sn-glycerol 3-phosphate + acyl-CoA  (intracellular)
   Genes: CRES_0771 or MetaCyc_GIVW_791_MONOMER or MetaCyc_GIVW_2042_MONOMER
   KEGG R02241

5. acyl-CoA:sn-glycerol-3-phosphate 1-O-acyltransferase, EC 2.3.1.15
   CoA + 1-acyl-sn-glycerol 3-phosphate ⇌ acyl-CoA + sn-glycerol 3-phosphate(2-)  (intracellular)
   KEGG R00851

6. ATP:glycerol 3-phosphotransferase, EC 2.7.1.30
   H(+) + sn-glycerol 3-phosphate(2-) + ADP ⇌ ATP + alditol  (intracellular)
   Genes: CRES_1762 or MetaCyc_GIVW_1798_MONOMER
   KEGG R00847

7. sn-glycerol-3-phosphate phosphohydrolase, EC 3.1.3.21
   H2O + sn-glycerol 3-phosphate(2-) ⇌ alditol + phosphate  (intracellular)
   Genes: CRES_1762
   KEGG R00841

8. ATP:1,2-diacylglycerol 3-phosphotransferase, EC 2.7.1.107
   H(+) + a 1,2-diacylglycerol-3-phosphate + ADP ⇌ ATP + 1,2-diacyl-sn-glycerol  (intracellular)
   Genes: MetaCyc_GIVW_2034_MONOMER
   KEGG R02240

9. D-Glyceraldehyde:NAD+ oxidoreductase, EC 1.2.1.3
   H2O + D-glyceraldehyde + NAD(+) ⇌ 2 H(+) + NADH(2-) + D-glycerate  (intracellular)
   Genes: MetaCyc_GIVW_312_MONOMER
   KEGG R01752